One subsystem of CA (cumbof/muODE), a genome-scale metabolic model of an organism or community that the file does not name: 8 reactions and 4 genes.

reaction | equation | compartment | EC | gene rule | PMID
4-hydroxybenzaldehyde:NAD+ oxidoreductase | H2O + NAD + p-Hydroxybenzaldehyde <-> 2 H+ + NADH + 4-Hydroxybenzoate | cytosol | 1.2.1.28 | AAVN02000002_1_54 | -
Benzaldehyde:NAD+ oxidoreductase | H2O + NAD + Benzaldehyde <-> 2 H+ + NADH + Benzoate | cytosol | 1.2.1.28 | - | -
Phenylethylalcohol:NAD+ oxidoreductase | NAD + 2-phenylethanol <-> H+ + NADH + alpha-Tolualdehyde | cytosol | 1.1.1.1 | AAVN02000002_1_55 or AAVN02000005_1_105 or AAVN02000011_1_64 | -
4-Hydroxyphenylethanol:NAD+ oxidoreductase | NAD + Tyrosol <-> H+ + NADH + 4-Hydroxyphenylacetaldehyde | cytosol | 1.1.1.1 | AAVN02000002_1_55 or AAVN02000005_1_105 or AAVN02000011_1_64 | -
p-Methylbenzaldehyde:NADP+ oxidoreductase | H2O + NADP + p-Tolualdehyde <-> 2 H+ + NADPH + Toluate | cytosol | 1.2.1.7 | AAVN02000002_1_54 | -
rxn03934 | H2O + NADP + o-Tolualdehyde <-> 2 H+ + NADPH + o-Toluate | cytosol | 1.2.1.7 | AAVN02000002_1_54 | -
rxn03935 | H2O + NADP + m-Tolualdehyde <-> 2 H+ + NADPH + m-toluate | cytosol | 1.2.1.7 | AAVN02000002_1_54 | -
3-hydroxybenzaldehyde:NAD+ oxidoreductase | H2O + NAD + 3-Hydroxybenzaldehyde <-> 2 H+ + NADH + 3-Hydroxybenzoate | cytosol | 1.2.1.28 | AAVN02000002_1_54 | -

Subsystem: 3-chlorotoluene degradation II